One subsystem of SRR9274648.asm1 (Gibbons-Lab/2021_microbiome_course_data), a genome-scale metabolic model of an organism or community that the file does not name: 14 reactions and 13 genes.
The model file names no subsystems; reactions are grouped by the subsystem or pathway that their identifiers have in BiGG, VMH, KEGG or MetaCyc, so a group may be only a fragment of its pathway.

reaction | equation | compartment | EC | gene rule | PMID
Sedoheptulose 1,7-bisphosphate D-glyceraldehyde-3-phosphate-lyase | Sedoheptulose 1,7-bisphosphate ⇌ Dihydroxyacetone phosphate + D-Erythrose 4-phosphate | cytosol | 4.1.2.13 | k141_19_73 | -
Transaldolase | Glyceraldehyde 3-phosphate + Sedoheptulose 7-phosphate ⇌ D-Erythrose 4-phosphate + D-Fructose 6-phosphate | cytosol | 2.2.1.2 | k141_30_46 | -
Transketolase | D-Erythrose 4-phosphate + D-Xylulose 5-phosphate ⇌ D-Fructose 6-phosphate + Glyceraldehyde 3-phosphate | cytosol | 2.2.1.1 | k141_30_47 | -
Transketolase | Alpha-D-Ribose 5-phosphate + D-Xylulose 5-phosphate ⇌ Glyceraldehyde 3-phosphate + Sedoheptulose 7-phosphate | cytosol | 2.2.1.1 | k141_30_47 | -
Glucose 6-phosphate dehydrogenase | D-Glucose 6-phosphate + NADP+ ⇌ 6-phospho-D-glucono-1,5-lactone + H+ + NADPH | cytosol | 1.1.1.363, 1.1.1.49 | k141_21_25 | -
6-phosphogluconolactonase | 6-phospho-D-glucono-1,5-lactone + H2O → 6-Phospho-D-gluconate + H+ | cytosol | 3.1.1.31 | k141_21_27 | -
6-phosphogluconate dehydratase | 6-Phospho-D-gluconate → 2-Dehydro-3-deoxy-D-gluconate 6-phosphate + H2O | cytosol | 4.2.1.12 | k141_14_16 or k141_15_26 | -
2-dehydro-3-deoxy-phosphogluconate aldolase | 2-Dehydro-3-deoxy-D-gluconate 6-phosphate → Glyceraldehyde 3-phosphate + Pyruvate | cytosol | 4.1.2.14, 4.1.2.55 | - | -
Phosphogluconate dehydrogenase | 6-Phospho-D-gluconate + NADP+ → CO2 + NADPH + D-Ribulose 5-phosphate | cytosol | 1.1.1.351, 1.1.1.44 | k141_11_43 or k141_21_28 | -
Ribulose 5-phosphate 3-epimerase | D-Ribulose 5-phosphate ⇌ D-Xylulose 5-phosphate | cytosol | 5.1.3.1 | k141_9_19 | -
Phosphoketolase (xylulose-5-phosphate utilizing) | Phosphate + D-Xylulose 5-phosphate → Acetyl phosphate + Glyceraldehyde 3-phosphate + H2O | cytosol | - | k141_9_130 | -
Ribose-5-phosphate isomerase | Alpha-D-Ribose 5-phosphate ⇌ D-Ribulose 5-phosphate | cytosol | 5.3.1.6 | k141_14_214 | -
Glucose 6 phosphate isomerase | D-Glucose 6-phosphate ⇌ Beta D glucose 6 phosphate | cytosol | 5.1.3.15, 5.3.1.9 | k141_11_78 | -
Beta-D-Glucose-6-phosphate NADP+ 1-oxoreductase | Beta D glucose 6 phosphate + NADP+ → 6-phospho-D-glucono-1,5-lactone + H+ + NADPH | cytosol | 1.1.1.363, 1.1.1.49 | k141_21_25 | -

Genes: k141_14_16, k141_15_26, k141_19_73, k141_21_25, k141_11_78, k141_11_43, k141_21_28, k141_21_27, k141_9_130, k141_9_19, k141_14_214, k141_30_46, k141_30_47

Subsystem: Pentose phosphate pathway